Pathway: Fatty acid metabolism - Neisseria dumasiana
KEGG pathway ndu01212
Organism: Neisseria dumasiana (Prokaryotes > Bacteria > Betaproteobacteria > Neisseria)
Genes are placed on KEGG's reference pathway by orthology. The organism may not use every step.
Class: Pathway map

Fatty acid biosynthesis, elongation (module M00083, complete in this genome):
1) Acetyl-[acyl-carrier protein] + Malonyl-[acyl-carrier protein] => Acetoacetyl-[acp]. Acetyl-[acyl-carrier protein] + Malonyl-[acyl-carrier protein] <=> Acetoacetyl-[acp] + CO2 + Acyl-carrier protein (R04355, EC 2.3.1.179, 2.3.1.41). Catalysed by 3-oxoacyl-[acyl-carrier-protein] synthase I: LVJ88_04665; 3-oxoacyl-[acyl-carrier-protein] synthase II: LVJ88_05215, fabF (LVJ88_10905).
2) Acetoacetyl-[acp] => (3R)-3-Hydroxybutanoyl-[acyl-carrier protein]. (3R)-3-Hydroxybutanoyl-[acyl-carrier protein] + NADP+ <=> Acetoacetyl-[acp] + NADPH + H+ (R04533, EC 1.1.1.100). Catalysed by 3-oxoacyl-[acyl-carrier protein] reductase: fabG (LVJ88_03285), fabG (LVJ88_05210).
3) (3R)-3-Hydroxybutanoyl-[acyl-carrier protein] => But-2-enoyl-[acyl-carrier protein]. (3R)-3-Hydroxybutanoyl-[acyl-carrier protein] <=> But-2-enoyl-[acyl-carrier protein] + H2O (R04428, EC 4.2.1.59). Catalysed by 3-hydroxyacyl-[acyl-carrier-protein] dehydratase: fabZ (LVJ88_00890).
4) But-2-enoyl-[acyl-carrier protein] => Butyryl-[acp]. Butyryl-[acp] + NAD+ <=> But-2-enoyl-[acyl-carrier protein] + NADH + H+ (R04429, EC 1.3.1.9). Catalysed by enoyl-[acyl-carrier protein] reductase I: fabI (LVJ88_02590). Alternatively: Butyryl-[acp] + NADP+ <=> But-2-enoyl-[acyl-carrier protein] + NADPH + H+ (R04430, EC 1.3.1.10). Catalysed by enoyl-[acyl-carrier protein] reductase I: fabI.
5) Butyryl-[acp] + Malonyl-[acyl-carrier protein] => 3-Oxohexanoyl-[acp]. Butyryl-[acp] + Malonyl-[acyl-carrier protein] <=> 3-Oxohexanoyl-[acp] + CO2 + Acyl-carrier protein (R04952, EC 2.3.1.179, 2.3.1.41). Catalysed by 3-oxoacyl-[acyl-carrier-protein] synthase I: LVJ88_04665; 3-oxoacyl-[acyl-carrier-protein] synthase II: LVJ88_05215, fabF.
6) 3-Oxohexanoyl-[acp] => (3R)-3-Hydroxyhexanoyl-[acyl-carrier protein]. (3R)-3-Hydroxyhexanoyl-[acyl-carrier protein] + NADP+ <=> 3-Oxohexanoyl-[acp] + NADPH + H+ (R04953, EC 1.1.1.100). Catalysed by 3-oxoacyl-[acyl-carrier protein] reductase: fabG.
7) (3R)-3-Hydroxyhexanoyl-[acyl-carrier protein] => trans-Hex-2-enoyl-[acp]. (3R)-3-Hydroxyhexanoyl-[acyl-carrier protein] <=> trans-Hex-2-enoyl-[acp] + H2O (R04954, EC 4.2.1.59). Catalysed by 3-hydroxyacyl-[acyl-carrier-protein] dehydratase: fabZ.
8) trans-Hex-2-enoyl-[acp] => Hexanoyl-[acp]. Hexanoyl-[acp] + NAD+ <=> trans-Hex-2-enoyl-[acp] + NADH + H+ (R04955, EC 1.3.1.9). Catalysed by enoyl-[acyl-carrier protein] reductase I: fabI. Alternatively: Hexanoyl-[acp] + NADP+ <=> trans-Hex-2-enoyl-[acp] + NADPH + H+ (R04956, EC 1.3.1.10). Catalysed by enoyl-[acyl-carrier protein] reductase I: fabI.
9) Hexanoyl-[acp] + Malonyl-[acyl-carrier protein] => 3-Oxooctanoyl-[acp]. Hexanoyl-[acp] + Malonyl-[acyl-carrier protein] <=> 3-Oxooctanoyl-[acp] + CO2 + Acyl-carrier protein (R04957, EC 2.3.1.179, 2.3.1.41). Catalysed by 3-oxoacyl-[acyl-carrier-protein] synthase I: LVJ88_04665; 3-oxoacyl-[acyl-carrier-protein] synthase II: LVJ88_05215, fabF.
10) 3-Oxooctanoyl-[acp] => (3R)-3-Hydroxyoctanoyl-[acyl-carrier protein]. (3R)-3-Hydroxyoctanoyl-[acyl-carrier protein] + NADP+ <=> 3-Oxooctanoyl-[acp] + NADPH + H+ (R04536, EC 1.1.1.100). Catalysed by 3-oxoacyl-[acyl-carrier protein] reductase: fabG.
11) (3R)-3-Hydroxyoctanoyl-[acyl-carrier protein] => trans-Oct-2-enoyl-[acp]. (3R)-3-Hydroxyoctanoyl-[acyl-carrier protein] <=> trans-Oct-2-enoyl-[acp] + H2O (R04537, EC 4.2.1.59). Catalysed by 3-hydroxyacyl-[acyl-carrier-protein] dehydratase: fabZ.
12) trans-Oct-2-enoyl-[acp] => Octanoyl-[acp]. Octanoyl-[acp] + NAD+ <=> trans-Oct-2-enoyl-[acp] + NADH + H+ (R04958, EC 1.3.1.9). Catalysed by enoyl-[acyl-carrier protein] reductase I: fabI. Alternatively: Octanoyl-[acp] + NADP+ <=> trans-Oct-2-enoyl-[acp] + NADPH + H+ (R04959, EC 1.3.1.10). Catalysed by enoyl-[acyl-carrier protein] reductase I: fabI.
13) Octanoyl-[acp] + Malonyl-[acyl-carrier protein] => 3-Oxodecanoyl-[acp]. Octanoyl-[acp] + Malonyl-[acyl-carrier protein] <=> 3-Oxodecanoyl-[acp] + CO2 + Acyl-carrier protein (R04960, EC 2.3.1.179, 2.3.1.41). Catalysed by 3-oxoacyl-[acyl-carrier-protein] synthase I: LVJ88_04665; 3-oxoacyl-[acyl-carrier-protein] synthase II: LVJ88_05215, fabF.
14) 3-Oxodecanoyl-[acp] => (3R)-3-Hydroxydecanoyl-[acyl-carrier protein]. (3R)-3-Hydroxydecanoyl-[acyl-carrier protein] + NADP+ <=> 3-Oxodecanoyl-[acp] + NADPH (R04534, EC 1.1.1.100). Catalysed by 3-oxoacyl-[acyl-carrier protein] reductase: fabG.
15) (3R)-3-Hydroxydecanoyl-[acyl-carrier protein] => trans-Dec-2-enoyl-[acp]. (3R)-3-Hydroxydecanoyl-[acyl-carrier protein] <=> trans-Dec-2-enoyl-[acp] + H2O (R04535, EC 4.2.1.59). Catalysed by 3-hydroxyacyl-[acyl-carrier-protein] dehydratase: fabZ.
16) trans-Dec-2-enoyl-[acp] => Decanoyl-[acp]. Decanoyl-[acp] + NAD+ <=> trans-Dec-2-enoyl-[acp] + NADH + H+ (R04961, EC 1.3.1.9). Catalysed by enoyl-[acyl-carrier protein] reductase I: fabI. Alternatively: Decanoyl-[acp] + NADP+ <=> trans-Dec-2-enoyl-[acp] + NADPH + H+ (R04962, EC 1.3.1.10). Catalysed by enoyl-[acyl-carrier protein] reductase I: fabI.
17) Decanoyl-[acp] + Malonyl-[acyl-carrier protein] => 3-Oxododecanoyl-[acp]. Decanoyl-[acp] + Malonyl-[acyl-carrier protein] <=> 3-Oxododecanoyl-[acp] + CO2 + Acyl-carrier protein (R04963, EC 2.3.1.179, 2.3.1.41). Catalysed by 3-oxoacyl-[acyl-carrier-protein] synthase I: LVJ88_04665; 3-oxoacyl-[acyl-carrier-protein] synthase II: LVJ88_05215, fabF.
18) 3-Oxododecanoyl-[acp] => (3R)-3-Hydroxydodecanoyl-[acyl-carrier protein]. (3R)-3-Hydroxydodecanoyl-[acyl-carrier protein] + NADP+ <=> 3-Oxododecanoyl-[acp] + NADPH + H+ (R04964, EC 1.1.1.100). Catalysed by 3-oxoacyl-[acyl-carrier protein] reductase: fabG.
19) (3R)-3-Hydroxydodecanoyl-[acyl-carrier protein] => trans-Dodec-2-enoyl-[acp]. (3R)-3-Hydroxydodecanoyl-[acyl-carrier protein] <=> trans-Dodec-2-enoyl-[acp] + H2O (R04965, EC 4.2.1.59). Catalysed by 3-hydroxyacyl-[acyl-carrier-protein] dehydratase: fabZ.
20) trans-Dodec-2-enoyl-[acp] => Dodecanoyl-[acyl-carrier protein]. Dodecanoyl-[acyl-carrier protein] + NAD+ <=> trans-Dodec-2-enoyl-[acp] + NADH + H+ (R04724, EC 1.3.1.9). Catalysed by enoyl-[acyl-carrier protein] reductase I: fabI. Alternatively: Dodecanoyl-[acyl-carrier protein] + NADP+ <=> trans-Dodec-2-enoyl-[acp] + NADPH + H+ (R04725, EC 1.3.1.10). Catalysed by enoyl-[acyl-carrier protein] reductase I: fabI.
21) Dodecanoyl-[acyl-carrier protein] + Malonyl-[acyl-carrier protein] => 3-Oxotetradecanoyl-[acp]. Dodecanoyl-[acyl-carrier protein] + Malonyl-[acyl-carrier protein] <=> 3-Oxotetradecanoyl-[acp] + CO2 + Acyl-carrier protein (R04726, EC 2.3.1.179, 2.3.1.41). Catalysed by 3-oxoacyl-[acyl-carrier-protein] synthase I: LVJ88_04665; 3-oxoacyl-[acyl-carrier-protein] synthase II: LVJ88_05215, fabF.
22) 3-Oxotetradecanoyl-[acp] => (3R)-3-Hydroxytetradecanoyl-[acyl-carrier protein]. (3R)-3-Hydroxytetradecanoyl-[acyl-carrier protein] + NADP+ <=> 3-Oxotetradecanoyl-[acp] + NADPH + H+ (R04566, EC 1.1.1.100). Catalysed by 3-oxoacyl-[acyl-carrier protein] reductase: fabG.
23) (3R)-3-Hydroxytetradecanoyl-[acyl-carrier protein] => trans-Tetradec-2-enoyl-[acp]. (3R)-3-Hydroxytetradecanoyl-[acyl-carrier protein] <=> trans-Tetradec-2-enoyl-[acp] + H2O (R04568, EC 4.2.1.59). Catalysed by 3-hydroxyacyl-[acyl-carrier-protein] dehydratase: fabZ.
24) trans-Tetradec-2-enoyl-[acp] => Tetradecanoyl-[acp]. Tetradecanoyl-[acp] + NAD+ <=> trans-Tetradec-2-enoyl-[acp] + NADH + H+ (R04966, EC 1.3.1.9). Catalysed by enoyl-[acyl-carrier protein] reductase I: fabI. Alternatively: Tetradecanoyl-[acp] + NADP+ <=> trans-Tetradec-2-enoyl-[acp] + NADPH + H+ (R04967, EC 1.3.1.10). Catalysed by enoyl-[acyl-carrier protein] reductase I: fabI.
25) Tetradecanoyl-[acp] + Malonyl-[acyl-carrier protein] => 3-Oxohexadecanoyl-[acp]. Tetradecanoyl-[acp] + Malonyl-[acyl-carrier protein] <=> 3-Oxohexadecanoyl-[acp] + CO2 + Acyl-carrier protein (R04968, EC 2.3.1.179, 2.3.1.41). Catalysed by 3-oxoacyl-[acyl-carrier-protein] synthase I: LVJ88_04665; 3-oxoacyl-[acyl-carrier-protein] synthase II: LVJ88_05215, fabF.
26) 3-Oxohexadecanoyl-[acp] => (3R)-3-Hydroxypalmitoyl-[acyl-carrier protein]. (3R)-3-Hydroxypalmitoyl-[acyl-carrier protein] + NADP+ <=> 3-Oxohexadecanoyl-[acp] + NADPH + H+ (R04543, EC 1.1.1.100). Catalysed by 3-oxoacyl-[acyl-carrier protein] reductase: fabG.
27) (3R)-3-Hydroxypalmitoyl-[acyl-carrier protein] => trans-Hexadec-2-enoyl-[acp]. (3R)-3-Hydroxypalmitoyl-[acyl-carrier protein] <=> trans-Hexadec-2-enoyl-[acp] + H2O (R04544, EC 4.2.1.59). Catalysed by 3-hydroxyacyl-[acyl-carrier-protein] dehydratase: fabZ.
28) trans-Hexadec-2-enoyl-[acp] => Hexadecanoyl-[acp]. Hexadecanoyl-[acp] + NAD+ <=> trans-Hexadec-2-enoyl-[acp] + NADH + H+ (R04969, EC 1.3.1.9). Catalysed by enoyl-[acyl-carrier protein] reductase I: fabI. Alternatively: Hexadecanoyl-[acp] + NADP+ <=> trans-Hexadec-2-enoyl-[acp] + NADPH + H+ (R04970, EC 1.3.1.10). Catalysed by enoyl-[acyl-carrier protein] reductase I: fabI.

Fatty acid biosynthesis, initiation (module M00082, complete in this genome):
1) Acetyl-CoA => Malonyl-CoA. ATP + Acetyl-CoA + HCO3- <=> ADP + Orthophosphate + Malonyl-CoA (R00742, EC 6.4.1.2). Catalysed by acetyl-CoA carboxylase, biotin carboxylase subunit: accC (LVJ88_00445); acetyl-CoA carboxylase carboxyl transferase subunit alpha: LVJ88_04145; acetyl-CoA carboxylase carboxyl transferase subunit beta: accD (LVJ88_10390); acetyl-CoA carboxylase biotin carboxyl carrier protein: accB (LVJ88_00450).
2) Malonyl-CoA => Malonyl-[acyl-carrier protein]. Malonyl-CoA + Acyl-carrier protein <=> CoA + Malonyl-[acyl-carrier protein] (R01626, EC 2.3.1.39). Catalysed by [acyl-carrier-protein] S-malonyltransferase: fabD (LVJ88_02475).
3) From the substrate of step 1: Acetyl-CoA => Acetyl-[acyl-carrier protein]. Reaction R01624. No gene is listed for this step.
4) Acetyl-[acyl-carrier protein] + Malonyl-[acyl-carrier protein] => Acetoacetyl-[acp]. Reaction R04355 (LVJ88_04665, LVJ88_05215, fabF), as in step 1 of module M00083.
* Alternative to steps 3-4: Acetyl-CoA + Malonyl-[acyl-carrier protein] => Acetoacetyl-[acp]. Acetyl-CoA + Malonyl-[acyl-carrier protein] <=> Acetoacetyl-[acp] + CoA + CO2 (R10707, EC 2.3.1.180). Catalysed by 3-oxoacyl-[acyl-carrier-protein] synthase III: LVJ88_02485.

Further reactions:
* Hexadecanoic acid => Palmitoyl-CoA. ATP + Hexadecanoic acid + CoA <=> AMP + Palmitoyl-CoA + Diphosphate (R01280, EC 6.2.1.3). Catalysed by long-chain-fatty-acid---CoA ligase: LVJ88_03620.
* Hexadecanoyl-[acp] => 3-Oxostearoyl-[acp]. Hexadecanoyl-[acp] + Malonyl-[acyl-carrier protein] <=> 3-Oxostearoyl-[acp] + Acyl-carrier protein + CO2 (R07762, EC 2.3.1.179, 2.3.1.41). Catalysed by 3-oxoacyl-[acyl-carrier-protein] synthase I: LVJ88_04665; 3-oxoacyl-[acyl-carrier-protein] synthase II: LVJ88_05215, fabF.
* 3-Oxostearoyl-[acp] => (3R)-3-Hydroxyoctadecanoyl-[acyl-carrier protein]. 3-Oxostearoyl-[acp] + NADPH + H+ <=> (3R)-3-Hydroxyoctadecanoyl-[acyl-carrier protein] + NADP+ (R07763, EC 1.1.1.100). Catalysed by 3-oxoacyl-[acyl-carrier protein] reductase: fabG.
* (3R)-3-Hydroxyoctadecanoyl-[acyl-carrier protein] => (2E)-Octadecenoyl-[acp]. (3R)-3-Hydroxyoctadecanoyl-[acyl-carrier protein] <=> (2E)-Octadecenoyl-[acp] + H2O (R07764, EC 2.3.1.-, 4.2.1.-). Catalysed by 3-hydroxyacyl-[acyl-carrier-protein] dehydratase: fabZ.
* (2E)-Octadecenoyl-[acp] => Octadecanoyl-[acyl-carrier protein]. (2E)-Octadecenoyl-[acp] + NADH + H+ <=> Octadecanoyl-[acyl-carrier protein] + NAD+ (R07765, EC 1.3.1.9). Catalysed by enoyl-[acyl-carrier protein] reductase I: fabI.

Modules complete in this genome:
* beta-Oxidation, acyl-CoA synthesis (M00086)
* Fatty acid biosynthesis, initiation (M00082)
* Fatty acid biosynthesis, elongation (M00083)
